Drug metabolism - cytochrome P450 in Helicobacter pylori oki673
Subsystem of Helicobacter_pylori_oki673_SEED_model (emmamglass/reconstructor), a genome-scale metabolic model of Helicobacter pylori oki673. It holds 3 reactions and 1 gene.
The model file names no subsystems; reactions are grouped by the subsystem or pathway that their identifiers have in BiGG, VMH, KEGG or MetaCyc, so a group may be only a fragment of its pathway.

1. 4-hydroxy-5-phenyltetrahydro-1,3-oxazin-2-one:NAD+ oxidoreductase, EC 1.1.1.1
   NAD + 4-Hydroxy-5-phenyltetrahydro-1,3-oxazin-2-one ⇌ NADH + H+ + 5-Phenyl-1,3-oxazinane-2,4-dione  (cytosol_0)
   Genes: fig|1382925.3.peg.1116

2. alcophosphamide:NAD+ oxidoreductase, EC 1.1.1.1
   NADH + H+ + Aldophosphamide ⇌ NAD + Alcophosphamide  (cytosol_0)
   Genes: fig|1382925.3.peg.1116

3. 2-phenyl-1,3-propanediol monocarbamate:NAD+ oxidoreductase, EC 1.1.1.1
   NAD + 2-Phenyl-1,3-propanediol monocarbamate ⇌ NADH + H+ + 3-Carbamoyl-2-phenylpropionaldehyde  (cytosol_0)
   Genes: fig|1382925.3.peg.1116